Riboflavin metabolism in Bartonella tribocorum CIP 105476
Subsystem of KBase model GCF_000196435.1, a genome-scale metabolic model of Bartonella tribocorum CIP 105476. It holds 9 reactions and 5 genes.
The model file names no subsystems; reactions are grouped by the subsystem or pathway that their identifiers have in BiGG, VMH, KEGG or MetaCyc, so a group may be only a fragment of its pathway.

1. D-ribulose 5-phosphate formate-lyase (L-3,4-dihydroxybutan-2-one 4-phosphate-forming), EC 4.1.99.12
   D-Ribulose5-phosphate -> Formate + H+ + 3-4-dihydroxy-2-butanone4-phosphate  (cytosol)
   Genes: BTR_RS03085

2. 5-amino-6-(D-ribitylamino)uracil butanedionetransferase, EC 2.5.1.78
   4--1-D-Ribitylamino-5-aminouracil + 3-4-dihydroxy-2-butanone4-phosphate <-> 2 H2O + Phosphate + H+ + 6-7-Dimethyl-8--1-D-ribityllumazine  (cytosol)
   Genes: BTR_RS06270

3. 6,7-Dimethyl-8-(1-D-ribityl)lumazine:6,7-dimethyl-8-(1-D-ribityl)lumazine 2,3-butanediyltransferase, EC 2.5.1.9
   H+ + 2 6-7-Dimethyl-8--1-D-ribityllumazine -> Riboflavin + 4--1-D-Ribitylamino-5-aminouracil  (cytosol)
   Genes: BTR_RS06275

4. ATP:riboflavin 5'-phosphotransferase, EC 2.7.1.26
   ATP + Riboflavin <-> ADP + FMN + H+  (cytosol)
   Genes: BTR_RS08000

5. ATP:FMN adenylyltransferase, EC 2.7.7.2
   ATP + FMN -> PPi + FAD  (cytosol)
   Genes: BTR_RS08000

6. GTP 7,8-8,9-dihydrolase (diphosphate-forming), EC 3.5.4.25
   3 H2O + GTP -> PPi + Formate + 3 H+ + 2,5-Diamino-6-(5'-phosphoribosylamino)-4-pyrimidineone  (cytosol)
   Genes: BTR_RS03085

7. 2,5-Diamino-6-hydroxy-4-(5-phosphoribosylamino)-pyrimidine 2-aminohydrolase, EC 3.5.4.26
   H2O + H+ + 2,5-Diamino-6-(5'-phosphoribosylamino)-4-pyrimidineone -> NH3 + 5-Amino-6--5-phosphoribosylaminouracil  (cytosol)
   Genes: BTR_RS06280

8. 5-amino-6-(5-phosphoribitylamino)uracil:NADP+ 1'-oxidoreductase, EC 1.1.1.193
   NADP + 5-Amino-6--5-phosphoribitylaminouracil <-> NADPH + H+ + 5-Amino-6--5-phosphoribosylaminouracil  (cytosol)
   Genes: BTR_RS06280

9. pyrimidine phosphatase, EC 3.1.3.-, 3.1.3.104
   H2O + 5-Amino-6--5-phosphoribitylaminouracil -> Phosphate + 4--1-D-Ribitylamino-5-aminouracil  (cytosol)

Genes: BTR_RS03085, BTR_RS08000, BTR_RS06270, BTR_RS06275, BTR_RS06280